A KEGG organism pathway
Organism: Thiorhodovibrio frisius (Prokaryotes > Bacteria > other Gammaproteobacteria > Thiorhodovibrio)
The steps and any description are KEGG's general ones. This genome's genes are matched to them by orthology.
Only part of this genome's gene assignments is listed here. (part 5 of 7)

[Reaction sequence 65]
(7) Pyridoxine phosphate <=> Pyridoxal phosphate. Pyridoxine phosphate + Oxygen <=> Hydrogen peroxide + Pyridoxal phosphate (R00278, EC 1.4.3.5). Catalysed by pyridoxamine 5'-phosphate oxidase: pdxH (Thiofri_01096).

[Reaction sequence 66 (genes listed for only part of it)]
(1) D-Glucose 1-phosphate <=> ADP-glucose. Reaction R00948 (glgC_1, glgC_2, glgC_3), as in step 3 of reaction sequence 36.
(2) ADP-glucose <=> Amylose. Reaction R02421 (glgA2_1, glgA2_2, glgA), as in step 4 of reaction sequence 36.
(3) Amylose <=> Starch. Reaction R02110 (glgB_1, glgB_2), as in step 5 of reaction sequence 36.
(4) Starch <=> Maltodextrin. Starch + n H2O <=> (n+1) Maltodextrin (R11261, EC 3.2.1.68). Catalysed by isoamylase: glgX (Thiofri_02977).
(5) Maltodextrin <=> 1-alpha-D-[(1->4)-alpha-D-Glucosyl](n-1)-alpha-D-glucopyranoside. Reaction R01824.
(6) 1-alpha-D-[(1->4)-alpha-D-Glucosyl](n-1)-alpha-D-glucopyranoside <=> alpha,alpha-Trehalose. 1-alpha-D-[(1->4)-alpha-D-Glucosyl](n-1)-alpha-D-glucopyranoside + H2O <=> alpha,alpha-Trehalose + Maltodextrin (R11256, EC 3.2.1.141). Catalysed by maltooligosyltrehalose trehalohydrolase: treZ (Thiofri_04007).

[Reaction sequence 67 (genes listed for only part of it)]
(1) Sedoheptulose 7-phosphate <=> D-glycero-beta-D-manno-Heptose 7-phosphate (R05645, EC 5.3.1.28). Catalysed by D-sedoheptulose 7-phosphate isomerase: gmhA1 (Thiofri_04186).
(2) D-glycero-beta-D-manno-Heptose 7-phosphate <=> D-glycero-beta-D-manno-Heptose 1,7-bisphosphate. ATP + D-glycero-beta-D-manno-Heptose 7-phosphate <=> ADP + D-glycero-beta-D-manno-Heptose 1,7-bisphosphate (R05646, EC 2.7.1.167). Catalysed by D-beta-D-heptose 7-phosphate kinase / D-beta-D-heptose 1-phosphate adenosyltransferase: hldE (Thiofri_04185).
(3) D-glycero-beta-D-manno-Heptose 1,7-bisphosphate <=> D-glycero-beta-D-manno-Heptose 1-phosphate. D-glycero-beta-D-manno-Heptose 1,7-bisphosphate + H2O <=> D-glycero-beta-D-manno-Heptose 1-phosphate + Orthophosphate (R05647, EC 3.1.3.82). Catalysed by D-glycero-D-manno-heptose 1,7-bisphosphate phosphatase: Thiofri_04612.
(4) D-glycero-beta-D-manno-Heptose 1-phosphate <=> ADP-D-glycero-beta-D-manno-heptose. ATP + D-glycero-beta-D-manno-Heptose 1-phosphate <=> Diphosphate + ADP-D-glycero-beta-D-manno-heptose (R05644, EC 2.7.7.70). Catalysed by D-beta-D-heptose 7-phosphate kinase / D-beta-D-heptose 1-phosphate adenosyltransferase: hldE.
(5) ADP-D-glycero-beta-D-manno-heptose <=> ADP-L-glycero-beta-D-manno-heptose. Reaction R05176.

[Reaction sequence 68 (genes listed for only part of it)]
(1) L-Valine <=> 3-Methyl-2-oxobutanoic acid. Reaction R01214 (ilvE), as in step 5 of reaction sequence 4.
(2) 3-Methyl-2-oxobutanoic acid <=> 2-Dehydropantoate. 5,10-Methylenetetrahydrofolate + 3-Methyl-2-oxobutanoic acid + H2O <=> Tetrahydrofolate + 2-Dehydropantoate (R01226, EC 2.1.2.11). Catalysed by 3-methyl-2-oxobutanoate hydroxymethyltransferase: panB (Thiofri_04653).
(3) 2-Dehydropantoate <=> (R)-Pantoate. Reaction R02472.
(4) New starting compound: L-Aspartate <=> beta-Alanine. L-Aspartate <=> beta-Alanine + CO2 (R00489, EC 4.1.1.11, 4.1.1.15). Catalysed by aspartate 1-decarboxylase: panD (Thiofri_04421); glutamate decarboxylase: gadB (Thiofri_02960).
(5) (R)-Pantoate + beta-Alanine <=> Pantothenate. ATP + (R)-Pantoate + beta-Alanine <=> AMP + Diphosphate + Pantothenate (R02473, EC 6.3.2.1). Catalysed by pantoate--beta-alanine ligase: panC (Thiofri_04654).

[Reaction sequence 69 (genes listed for only part of it)]
(1) AMP <=> IMP. Reaction R00181.
(2) IMP <=> Inosine. IMP + H2O <=> Inosine + Orthophosphate (R01126, EC 3.1.3.5, 3.1.3.-). Catalysed by 5'/3'-nucleotidase: surE (Thiofri_01944); 5'-nucleotidase / UDP-sugar diphosphatase: yfkN_1 (Thiofri_02663), yfkN_2 (Thiofri_03141); GMP/IMP 5'-nucleotidase: yrfG (Thiofri_02015).
(3) From the substrate of step 1: AMP <=> Adenosine. AMP + H2O <=> Adenosine + Orthophosphate (R00183, EC 3.1.3.5). Catalysed by 5'/3'-nucleotidase: surE; 5'-nucleotidase / UDP-sugar diphosphatase: yfkN_1, yfkN_2.
(4) Adenosine <=> Inosine. Adenosine + H2O <=> Inosine + Ammonia (R01560, EC 3.5.4.4). Catalysed by purine-nucleoside/S-methyl-5'-thioadenosine phosphorylase / adenosine deaminase: yfiH (Thiofri_04800).
(5) Inosine <=> Hypoxanthine. Inosine + Orthophosphate <=> Hypoxanthine + alpha-D-Ribose 1-phosphate (R01863, EC 2.4.2.1). Catalysed by purine-nucleoside/S-methyl-5'-thioadenosine phosphorylase / adenosine deaminase: yfiH.
(6) Hypoxanthine <=> Xanthine. Reaction R01768 or R01769.
(7) Xanthine <=> Urate. Reaction R02103 or R02107.

[Reaction sequence 70]
(1) Chorismate <=> Prephenate (R01715, EC 5.4.99.5). Catalysed by chorismate mutase / prephenate dehydratase: pheA (Thiofri_02515).
(2) Prephenate <=> 3-(4-Hydroxyphenyl)pyruvate. Prephenate + NAD+ <=> 3-(4-Hydroxyphenyl)pyruvate + CO2 + NADH + H+ (R01728, EC 1.3.1.12). Catalysed by prephenate dehydrogenase: tyrC (Thiofri_02517).
(3) 3-(4-Hydroxyphenyl)pyruvate <=> L-Tyrosine. L-Tyrosine + 2-Oxoglutarate <=> 3-(4-Hydroxyphenyl)pyruvate + L-Glutamate (R00734, EC 2.6.1.1, 2.6.1.9). Catalysed by aspartate aminotransferase: Thiofri_03583; histidinol-phosphate aminotransferase: hisC2_1, hisC2_2.

[Reaction sequence 71 (genes listed for only part of it)]
(1) L-Glutamate <=> 4-Aminobutanoate. L-Glutamate <=> 4-Aminobutanoate + CO2 (R00261, EC 4.1.1.15). Catalysed by glutamate decarboxylase: gadB.
(2) 4-Aminobutanoate <=> Succinate semialdehyde. Reaction R01648 or R10178.
(3) Succinate semialdehyde <=> Succinate. Succinate semialdehyde + NAD+ + H2O <=> Succinate + NADH + H+ (R00713, EC 1.2.1.16). Catalysed by succinate-semialdehyde dehydrogenase / glutarate-semialdehyde dehydrogenase: sad (Thiofri_03238). Alternatively: Succinate semialdehyde + NADP+ + H2O <=> Succinate + NADPH + H+ (R00714, EC 1.2.1.16, 1.2.1.79). Catalysed by succinate-semialdehyde dehydrogenase / glutarate-semialdehyde dehydrogenase: sad.

[Reaction sequence 72 (genes listed for only part of it)]
(1) L-Methionine <=> S-Adenosyl-L-methionine. Orthophosphate + Diphosphate + S-Adenosyl-L-methionine <=> ATP + L-Methionine + H2O (R00177, EC 2.5.1.6). Catalysed by S-adenosylmethionine synthetase: metK (Thiofri_04209).
(2) S-Adenosyl-L-methionine <=> S-Adenosyl-L-homocysteine. S-Adenosyl-L-methionine + DNA cytosine <=> S-Adenosyl-L-homocysteine + 5-Methylcytosine in DNA (R04858, EC 2.1.1.37). Catalysed by DNA (cytosine-5)-methyltransferase 1: haeIIIM (Thiofri_01921), ydiO (Thiofri_04504).
(3) S-Adenosyl-L-homocysteine <=> L-Homocysteine. S-Adenosyl-L-homocysteine + H2O <=> Adenosine + L-Homocysteine (R00192, EC 3.13.2.1). Catalysed by adenosylhomocysteinase: ahcY (Thiofri_04211).
(4) L-Serine + L-Homocysteine <=> L-Cystathionine. Reaction R01290.

[Reaction sequence 73 (genes listed for only part of it)]
(1) UMP <=> UDP. ATP + UMP <=> ADP + UDP (R00158, EC 2.7.4.22). Catalysed by uridylate kinase: pyrH (Thiofri_00769).
(2) UDP <=> UTP. ATP + UDP <=> ADP + UTP (R00156, EC 2.7.4.6). Catalysed by nucleoside-diphosphate kinase: ndk.
(3) UTP <=> CTP. Reaction R00571 or R00573.
(4) CTP <=> CDP. ATP + CDP <=> ADP + CTP (R00570, EC 2.7.4.6). Catalysed by nucleoside-diphosphate kinase: ndk.

[Reaction sequence 74 (genes listed for only part of it)]
(1) L-Arginine <=> Agmatine. L-Arginine <=> Agmatine + CO2 (R00566, EC 4.1.1.19). Catalysed by arginine decarboxylase: speA (Thiofri_04881).
(2) Agmatine <=> Putrescine. Reaction R01157.
(3) New starting compound: S-Adenosyl-L-methionine <=> S-Adenosylmethioninamine. S-Adenosyl-L-methionine + H+ <=> S-Adenosylmethioninamine + CO2 (R00178, EC 4.1.1.50). Catalysed by S-adenosylmethionine decarboxylase: speD (Thiofri_03880).
(4) S-Adenosylmethioninamine + Putrescine <=> Spermidine. S-Adenosylmethioninamine + Putrescine <=> 5'-Methylthioadenosine + Spermidine (R01920, EC 2.5.1.16). Catalysed by spermidine synthase: speE (Thiofri_03777).

[Reaction sequence 75 (genes listed for only part of it)]
(1) Tetrahydrofolate <=> 5,10-Methylenetetrahydrofolate. 5,10-Methylenetetrahydrofolate + Glycine + H2O <=> Tetrahydrofolate + L-Serine (R00945, EC 2.1.2.1). Catalysed by glycine hydroxymethyltransferase: glyA2 (Thiofri_02439).
(2) 5,10-Methylenetetrahydrofolate <=> 5,10-Methenyltetrahydrofolate. 5,10-Methylenetetrahydrofolate + NADP+ <=> 5,10-Methenyltetrahydrofolate + NADPH (R01220, EC 1.5.1.5). Catalysed by methylenetetrahydrofolate dehydrogenase (NADP+) / methenyltetrahydrofolate cyclohydrolase: folD (Thiofri_02694).
(3) 5,10-Methenyltetrahydrofolate <=> 10-Formyltetrahydrofolate. 5,10-Methenyltetrahydrofolate + H2O <=> 10-Formyltetrahydrofolate + H+ (R01655, EC 3.5.4.9). Catalysed by methylenetetrahydrofolate dehydrogenase (NADP+) / methenyltetrahydrofolate cyclohydrolase: folD.
(4) 10-Formyltetrahydrofolate <=> Tetrahydrofolate. Reaction R00943.

[Reaction sequence 76]
(1) Starch <=> D-Glucose 1-phosphate. Starch + Orthophosphate <=> Amylose + D-Glucose 1-phosphate (R02111, EC 2.4.1.1). Catalysed by glycogen phosphorylase: malP_1 (Thiofri_01488), malP_2 (Thiofri_02581); 4-alpha-glucanotransferase: malQ (Thiofri_01779).
(2) D-Glucose 1-phosphate <=> D-Glucose 6-phosphate (R08639, EC 5.4.2.2). Catalysed by phosphoglucomutase: pgm (Thiofri_04591); phosphomannomutase / phosphoglucomutase: algC.

[Reaction sequence 77 (genes listed for only part of it)]
(1) GMP <=> Guanosine. GMP + H2O <=> Guanosine + Orthophosphate (R01227, EC 3.1.3.5, 3.1.3.-). Catalysed by 5'/3'-nucleotidase: surE; 5'-nucleotidase / UDP-sugar diphosphatase: yfkN_1, yfkN_2; GMP/IMP 5'-nucleotidase: yrfG.
(2) Guanosine <=> Guanine. Guanosine + Orthophosphate <=> Guanine + alpha-D-Ribose 1-phosphate (R02147, EC 2.4.2.1). Catalysed by purine-nucleoside/S-methyl-5'-thioadenosine phosphorylase / adenosine deaminase: yfiH.
(3) Guanine <=> Xanthine. Reaction R01676.
(4) Xanthine <=> Urate. Reaction R02103 or R02107.

[Reaction sequence 78 (genes listed for only part of it)]
(1) Sedoheptulose 7-phosphate <=> D-glycero-alpha-D-manno-Heptose 7-phosphate (R09769, EC 5.3.1.28). Catalysed by D-sedoheptulose 7-phosphate isomerase: gmhA1.
(2) D-glycero-alpha-D-manno-Heptose 7-phosphate <=> D-glycero-alpha-D-manno-Heptose 1,7-bisphosphate. Reaction R09770.
(3) D-glycero-alpha-D-manno-Heptose 1,7-bisphosphate <=> D-glycero-alpha-D-manno-Heptose 1-phosphate. D-glycero-alpha-D-manno-Heptose 1,7-bisphosphate + H2O <=> D-glycero-alpha-D-manno-Heptose 1-phosphate + Orthophosphate (R09771, EC 3.1.3.83). Catalysed by D-glycero-D-manno-heptose 1,7-bisphosphate phosphatase: Thiofri_04612.
(4) D-glycero-alpha-D-manno-Heptose 1-phosphate <=> GDP-D-glycero-alpha-D-manno-heptose. Reaction R09772.

[Reaction sequence 79 (genes listed for only part of it)]
(1) UDP-N-acetyl-alpha-D-glucosamine <=> UDP-N-acetyl-2-amino-2-deoxy-D-glucuronate. UDP-N-acetyl-alpha-D-glucosamine + 2 NAD+ + H2O <=> UDP-N-acetyl-2-amino-2-deoxy-D-glucuronate + 2 NADH + 2 H+ (R00421, EC 1.1.1.136). Catalysed by UDP-N-acetyl-D-glucosamine/UDP-N-acetyl-D-galactosamine dehydrogenase: wbpA_1 (Thiofri_00905).
(2) UDP-N-acetyl-2-amino-2-deoxy-D-glucuronate <=> UDP-N-acetyl-D-galactosaminuronic acid. Reaction R08706.
(3) From the substrate of step 1: UDP-N-acetyl-alpha-D-glucosamine <=> UDP-N-acetyl-D-galactosamine. Reaction R00418.
(4) UDP-N-acetyl-D-galactosamine <=> UDP-N-acetyl-D-galactosaminuronic acid. UDP-N-acetyl-D-galactosamine + 2 NAD+ + H2O <=> UDP-N-acetyl-D-galactosaminuronic acid + 2 NADH + 2 H+ (R06894, EC 1.1.1.-). Catalysed by UDP-N-acetyl-D-glucosamine/UDP-N-acetyl-D-galactosamine dehydrogenase: wbpA_1.

[Further reactions]
Propenoyl-CoA <=> Propanoyl-CoA. Propanoyl-CoA + NADP+ <=> Propenoyl-CoA + NADPH + H+ (R00919, EC 1.3.1.-). Catalysed by acrylyl-CoA reductase (NADPH): acuI (Thiofri_00837).
4-Hydroxy-2-oxopentanoate <=> Pyruvate + Acetaldehyde. Acetaldehyde + Pyruvate <=> 4-Hydroxy-2-oxopentanoate (R00750, EC 4.1.3.39). Catalysed by 4-hydroxy 2-oxovalerate aldolase: Thiofri_04130.
2-Oxoglutarate + Acetyl-CoA <=> (R)-2-Hydroxybutane-1,2,4-tricarboxylate. Acetyl-CoA + H2O + 2-Oxoglutarate <=> (R)-2-Hydroxybutane-1,2,4-tricarboxylate + CoA (R00271, EC 2.3.3.14). Catalysed by homocitrate synthase NifV: leuA_1 (Thiofri_02031).
2-Oxoglutarate <=> L-Glutamate. L-Glutamate + NADP+ + H2O <=> 2-Oxoglutarate + Ammonia + NADPH + H+ (R00248, EC 1.4.1.13, 1.4.1.3). Catalysed by glutamate dehydrogenase (NAD(P)+): gdhA (Thiofri_01487); glutamate synthase (NADPH) small chain: gltD (Thiofri_04700).
5'-Methylthioadenosine <=> S-Methyl-5-thio-D-ribose 1-phosphate. 5'-Methylthioadenosine + Orthophosphate <=> Adenine + S-Methyl-5-thio-D-ribose 1-phosphate (R01402, EC 2.4.2.28). Catalysed by purine-nucleoside/S-methyl-5'-thioadenosine phosphorylase / adenosine deaminase: yfiH.
S-Methyl-5-thio-D-ribose 1-phosphate <=> S-Methyl-5-thio-D-ribulose 1-phosphate (R04420, EC 5.3.1.23). Catalysed by methylthioribose-1-phosphate isomerase: mtnA (Thiofri_03782).
Cobalt-sirohydrochlorin <=> Cobalt-factor III. Cobalt-sirohydrochlorin + S-Adenosyl-L-methionine <=> Cobalt-factor III + S-Adenosyl-L-homocysteine (R05808, EC 2.1.1.151). Catalysed by precorrin-2 C20-methyltransferase / precorrin-3B C17-methyltransferase: cobJ.
Cobalt-precorrin 4 <=> Cobalt-precorrin 5A. Cobalt-precorrin 4 + S-Adenosyl-L-methionine <=> Cobalt-precorrin 5A + S-Adenosyl-L-homocysteine (R05810, EC 2.1.1.271). Catalysed by precorrin-4/cobalt-precorrin-4 C11-methyltransferase: cbiF.
Cobalt-precorrin 6 <=> Cobalt-dihydro-precorrin 6. Cobalt-precorrin 6 + NADH + H+ <=> Cobalt-dihydro-precorrin 6 + NAD+ (R05812, EC 1.3.1.106). Catalysed by precorrin-6A/cobalt-precorrin-6A reductase: cobK.
Cobalt-dihydro-precorrin 6 <=> Cobalt-precorrin 7. Cobalt-dihydro-precorrin 6 + S-Adenosyl-L-methionine <=> Cobalt-precorrin 7 + S-Adenosyl-L-homocysteine + CO2 (R07774, EC 2.1.1.196). Catalysed by precorrin-6B C5,15-methyltransferase / cobalt-precorrin-6B C5,C15-methyltransferase: cobL.
Cobalt-precorrin 7 <=> Cobalt-precorrin 8. Cobalt-precorrin 7 + S-Adenosyl-L-methionine <=> Cobalt-precorrin 8 + S-Adenosyl-L-homocysteine (R07775, EC 2.1.1.289). Catalysed by precorrin-6B C5,15-methyltransferase / cobalt-precorrin-6B C5,C15-methyltransferase: cobL.
Cobalt-precorrin 8 <=> Cobyrinate (R05814, EC 5.4.99.60). Catalysed by precorrin-8X/cobalt-precorrin-8 methylmutase: cobH.
Cobyrinate <=> Cob(II)yrinate a,c diamide. Cobyrinate + 2 L-Glutamine + 2 ATP + 2 H2O <=> Cob(II)yrinate a,c diamide + 2 L-Glutamate + 2 ADP + 2 Orthophosphate (R05815, EC 6.3.5.11). Catalysed by cobyrinic acid a,c-diamide synthase: cobB_2, dsrP.
5-Oxopentanoate <=> Glutarate. 5-Oxopentanoate + NAD+ + H2O <=> Glutarate + NADH + H+ (R02401, EC 1.2.1.20). Catalysed by succinate-semialdehyde dehydrogenase / glutarate-semialdehyde dehydrogenase: sad.
Hydroxypyruvate <=> D-Glycerate. D-Glycerate + NAD+ <=> Hydroxypyruvate + NADH + H+ (R01388, EC 1.1.1.29). Catalysed by glycerate dehydrogenase: Thiofri_03085.
D-Ribulose 1,5-bisphosphate <=> 2-Phosphoglycolate + 3-Phospho-D-glycerate. D-Ribulose 1,5-bisphosphate + Oxygen <=> 3-Phospho-D-glycerate + 2-Phosphoglycolate (R03140, EC 4.1.1.39). Catalysed by ribulose-bisphosphate carboxylase large chain: rlp2, cbbL2, cbbM; ribulose-bisphosphate carboxylase small chain: cbbS.
2-Phosphoglycolate <=> Glycolate. 2-Phosphoglycolate + H2O <=> Glycolate + Orthophosphate (R01334, EC 3.1.3.18). Catalysed by phosphoglycolate phosphatase: gph_1 (Thiofri_03926).
Glycolate + Oxygen <=> Glyoxylate + Hydrogen peroxide (R00475, EC 1.1.3.15). Catalysed by glycolate dehydrogenase iron-sulfur subunit: lutA_1 (Thiofri_01341).
trans-Cinnamate <=> cis-3-(3-Carboxyethenyl)-3,5-cyclohexadiene-1,2-diol. trans-Cinnamate + Oxygen + NADH + H+ <=> cis-3-(3-Carboxyethenyl)-3,5-cyclohexadiene-1,2-diol + NAD+ (R06783, EC 1.14.12.19). Catalysed by 3-phenylpropionate/trans-cinnamate dioxygenase ferredoxin component: carAc (Thiofri_00741).
Phenylacetic acid <=> Phenylacetyl-CoA. ATP + Phenylacetic acid + CoA <=> AMP + Diphosphate + Phenylacetyl-CoA (R02539, EC 6.2.1.30). Catalysed by phenylacetate-CoA ligase: Thiofri_02805.
Coproporphyrin III <=> Fe-coproporphyrin III. Fe-coproporphyrin III + 2 H+ <=> Coproporphyrin III + Fe2+ (R11329, EC 4.99.1.9). Catalysed by protoporphyrin/coproporphyrin ferrochelatase: hemH.
L-Leucine <=> 4-Methyl-2-oxopentanoate. L-Leucine + 2-Oxoglutarate <=> 4-Methyl-2-oxopentanoate + L-Glutamate (R01090, EC 2.6.1.42). Catalysed by branched-chain amino acid aminotransferase: ilvE.
Oxaloacetate <=> L-Aspartate. L-Aspartate + 2-Oxoglutarate <=> Oxaloacetate + L-Glutamate (R00355, EC 2.6.1.1). Catalysed by aspartate aminotransferase: Thiofri_03583.
N-Acetyl-L-citrulline <=> L-Citrulline. N-Acetyl-L-citrulline + H2O <=> Acetate + L-Citrulline (R09107, EC 3.5.1.16). Catalysed by acetylornithine deacetylase: argE.
Anthraniloyl-CoA <=> 2-Methylquinolin-4-ol. Anthraniloyl-CoA + 2 Malonyl-CoA <=> 2-Methylquinolin-4-ol + 3 CO2 + 3 CoA (R12049, EC 2.3.1.-). Catalysed by acyl carrier protein: acpP (Thiofri_00828).
Indoleglycerol phosphate <=> Indole. Indoleglycerol phosphate <=> Indole + D-Glyceraldehyde 3-phosphate (R02340, EC 4.2.1.20). Catalysed by tryptophan synthase alpha chain: trpA; tryptophan synthase beta chain: trpB_1; tryptophan synthase beta chain: trpB_2.
Nitrogen <=> Ammonia. 16 ATP + Nitrogen + 8 Reduced ferredoxin + 8 H+ + 16 H2O <=> 16 Orthophosphate + 16 ADP + 8 Oxidized ferredoxin + 2 Ammonia + Hydrogen (R05185, EC 1.18.6.1). Catalysed by nitrogenase molybdenum-iron protein alpha chain: nifD_1 (Thiofri_01039); nitrogenase iron protein NifH: nifH1_2 (Thiofri_01038); nitrogenase molybdenum-iron protein beta chain: nifK (Thiofri_01040).
Acetate <=> Acetyl-CoA. ATP + Acetate + CoA <=> AMP + Diphosphate + Acetyl-CoA (R00235, EC 6.2.1.1). Catalysed by acetyl-CoA synthetase: acsA_2 (Thiofri_03923).
5,10-Methylenetetrahydrofolate <=> 5-Methyltetrahydrofolate. 5-Methyltetrahydrofolate + NAD+ <=> 5,10-Methylenetetrahydrofolate + NADH + H+ (R07168, EC 1.5.1.54). Catalysed by methylenetetrahydrofolate reductase (NADH): metF (Thiofri_04212).
Thiamin monophosphate <=> Thiamine. Thiamin monophosphate + H2O <=> Thiamine + Orthophosphate (R02135, EC 3.1.3.100). Catalysed by ribosome biogenesis GTPase / thiamine phosphate phosphatase: rsgA (Thiofri_02402).
UDP-N-acetyl-alpha-D-glucosamine <=> UDP-2-acetamido-2,6-dideoxy-beta-L-arabino-hexos-4-ulose. UDP-N-acetyl-alpha-D-glucosamine <=> UDP-2-acetamido-2,6-dideoxy-beta-L-arabino-hexos-4-ulose + H2O (R09697, EC 4.2.1.115). Catalysed by UDP-N-acetylglucosamine 4,6-dehydratase: pseB (Thiofri_04695).
Undecaprenyl phosphate alpha-L-Ara4FN <=> Undecaprenyl phosphate alpha-L-Ara4N. Undecaprenyl phosphate alpha-L-Ara4FN + H2O <=> Undecaprenyl phosphate alpha-L-Ara4N + Formate (R07662, EC 3.5.1.-). Catalysed by undecaprenyl phosphate-alpha-L-ara4FN deformylase: arnD (Thiofri_02919).
L-Threonine <=> 2-Oxobutanoate. L-Threonine <=> 2-Oxobutanoate + Ammonia (R00996, EC 4.3.1.19). Catalysed by threonine dehydratase: ilvA (Thiofri_04350).
L-Serine <=> O-Acetyl-L-serine. L-Serine + Acetyl-CoA <=> O-Acetyl-L-serine + CoA (R00586, EC 2.3.1.30). Catalysed by serine O-acetyltransferase: cysE (Thiofri_04252).
Ammonia <=> L-Glutamine. ATP + L-Glutamate + Ammonia <=> ADP + Orthophosphate + L-Glutamine (R00253, EC 6.3.1.2). Catalysed by glutamine synthetase: glnA (Thiofri_04606).
O-Phospho-L-homoserine <=> L-Threonine. O-Phospho-L-homoserine + H2O <=> L-Threonine + Orthophosphate (R01466, EC 4.2.3.1). Catalysed by threonine synthase: thrC (Thiofri_02773).
L-Serine <=> Pyruvate. L-Serine <=> Pyruvate + Ammonia (R00220, EC 4.3.1.19). Catalysed by threonine dehydratase: ilvA.
8-Amino-7-(carboxyamino)nonanoate <=> Dethiobiotin. 8-Amino-7-(carboxyamino)nonanoate + ATP <=> Dethiobiotin + ADP + Orthophosphate (R12934, EC 6.3.3.3). Catalysed by dethiobiotin synthetase: bioD1.
CDP-glucose <=> CDP-4-dehydro-6-deoxy-D-glucose. CDP-glucose <=> CDP-4-dehydro-6-deoxy-D-glucose + H2O (R02426, EC 4.2.1.45). Catalysed by CDP-glucose 4,6-dehydratase: rfbG (Thiofri_00241).
CDP-4-dehydro-6-deoxy-D-glucose <=> CDP-4-dehydro-3,6-dideoxy-D-glucose. CDP-4-dehydro-3,6-dideoxy-D-glucose + NAD+ + H2O <=> CDP-4-dehydro-6-deoxy-D-glucose + NADH + H+ (R03391, EC 1.17.1.1). Catalysed by CDP-4-dehydro-6-deoxyglucose reductase, E3: ascD (Thiofri_01267).
CDP-4-dehydro-6-deoxy-D-glucose <=> CDP-4-dehydro-3,6-dideoxy-D-glucose. CDP-4-dehydro-3,6-dideoxy-D-glucose + NADP+ + H2O <=> CDP-4-dehydro-6-deoxy-D-glucose + NADPH + H+ (R03392, EC 1.17.1.1). Catalysed by CDP-4-dehydro-6-deoxyglucose reductase, E3: ascD.
L-Histidine <=> Hercynine. L-Histidine + 3 S-Adenosyl-L-methionine + H+ <=> Hercynine + 3 S-Adenosyl-L-homocysteine (R01169, EC 2.1.1.44). Catalysed by L-histidine Nalpha-methyltransferase: egtD (Thiofri_02854).
UDP-2-acetamido-2-deoxy-alpha-D-ribo-hex-3-uluronate <=> UDP-2-acetamido-3-amino-2,3-dideoxy-alpha-D-glucuronate. UDP-2-acetamido-2-deoxy-alpha-D-ribo-hex-3-uluronate + L-Glutamate <=> UDP-2-acetamido-3-amino-2,3-dideoxy-alpha-D-glucuronate + 2-Oxoglutarate (R10141, EC 2.6.1.98). Catalysed by UDP-2-acetamido-2-deoxy-ribo-hexuluronate aminotransferase: wbpE (Thiofri_03694).
gamma-Carotene <=> 1'-Hydroxy-gamma-carotene. gamma-Carotene + H2O <=> 1'-Hydroxy-gamma-carotene (R07516, EC 4.2.1.131). Catalysed by carotenoid 1,2-hydratase: crtC.
1'-Hydroxy-1',2'-dihydro-beta,psi-caroten-4'-one <=> Thiothece-474. 1'-Hydroxy-1',2'-dihydro-beta,psi-caroten-4'-one + S-Adenosyl-L-methionine <=> Thiothece-474 + S-Adenosyl-L-homocysteine (R12753, EC 2.1.1.210). Catalysed by demethylspheroidene O-methyltransferase: crtEF.
1D-myo-Inositol 3-phosphate <=> myo-Inositol. 1D-myo-Inositol 3-phosphate + H2O <=> myo-Inositol + Orthophosphate (R01187, EC 3.1.3.25). Catalysed by myo-inositol-1(or 4)-monophosphatase: suhB_1 (Thiofri_01337), suhB_2 (Thiofri_04291).
UDP-alpha-D-galactose <=> UDP-glucose. UDP-glucose <=> UDP-alpha-D-galactose (R00291, EC 5.1.3.2). Catalysed by UDP-glucose 4-epimerase: galE_1 (Thiofri_00704), rmlB (Thiofri_04836).
(S)-1-Pyrroline-5-carboxylate <=> L-Proline. L-Proline + NAD+ <=> (S)-1-Pyrroline-5-carboxylate + NADH + H+ (R01248, EC 1.5.1.2). Catalysed by pyrroline-5-carboxylate reductase: proC.
N-Acetylmuramic acid alpha-1-phosphate <=> UDP-N-acetylmuramate. N-Acetylmuramic acid alpha-1-phosphate + UTP <=> UDP-N-acetylmuramate + Diphosphate (R11025, EC 2.7.7.99). Catalysed by N-acetyl-alpha-D-muramate 1-phosphate uridylyltransferase: rmlA1 (Thiofri_02020).
Prephenate <=> Phenylpyruvate. Prephenate <=> Phenylpyruvate + H2O + CO2 (R01373, EC 4.2.1.51). Catalysed by chorismate mutase / prephenate dehydratase: pheA.
Phenylpyruvate <=> L-Phenylalanine. L-Phenylalanine + 2-Oxoglutarate <=> Phenylpyruvate + L-Glutamate (R00694, EC 2.6.1.1, 2.6.1.9). Catalysed by aspartate aminotransferase: Thiofri_03583; histidinol-phosphate aminotransferase: hisC2_1, hisC2_2.
alpha-D-Glucose 6-phosphate <=> D-Glucose 1-phosphate. D-Glucose 1-phosphate <=> alpha-D-Glucose 6-phosphate (R00959, EC 5.4.2.2). Catalysed by phosphoglucomutase: pgm; phosphomannomutase / phosphoglucomutase: algC.
L-Arogenate <=> L-Phenylalanine. L-Arogenate <=> L-Phenylalanine + H2O + CO2 (R00691, EC 4.2.1.51). Catalysed by chorismate mutase / prephenate dehydratase: pheA.
UDP-glucuronate <=> UDP-D-xylose. UDP-glucuronate <=> UDP-D-xylose + CO2 (R01384, EC 4.1.1.35). Catalysed by UDP-glucuronate decarboxylase: arnA (Thiofri_04809).
Nitrite <=> Ammonia. Ammonia + 2 H2O + 6 Ferricytochrome c <=> Nitrite + 6 Ferrocytochrome c + 6 H+ (R05712, EC 1.7.2.2). Catalysed by nitrite reductase (cytochrome c-552): nrfA (Thiofri_01322).
UDP-N-acetyl-D-mannosamine <=> UDP-N-acetyl-D-mannosaminouronate. UDP-N-acetyl-D-mannosamine + 2 NAD+ + H2O <=> UDP-N-acetyl-D-mannosaminouronate + 2 NADH + 2 H+ (R03317, EC 1.1.1.336). Catalysed by UDP-N-acetyl-D-mannosaminuronic acid dehydrogenase: wbpA_2 (Thiofri_04845).
Hexadecanoic acid <=> Palmitoyl-CoA. ATP + Hexadecanoic acid + CoA <=> AMP + Palmitoyl-CoA + Diphosphate (R01280, EC 6.2.1.3). Catalysed by long-chain-fatty-acid---CoA ligase: Thiofri_00017, lcfB (Thiofri_01192).
Ubiquinone + NADH + H+ => Ubiquinol + NAD+. Ubiquinone + NADH + H+ + 4 H+ <=> Ubiquinol + NAD+ + 4 H+ (R11945, EC 7.1.1.2). Catalysed by NADH-quinone oxidoreductase subunit A: ndhC (Thiofri_03012); NADH-quinone oxidoreductase subunit B: nuoB (Thiofri_03010); NADH-quinone oxidoreductase subunit C: nuoC1 (Thiofri_03009); NADH-quinone oxidoreductase subunit D: nuoD (Thiofri_03008); NADH-quinone oxidoreductase subunit E: nqo2 (Thiofri_03007); NADH-quinone oxidoreductase subunit F: nuoF (Thiofri_03006); NADH-quinone oxidoreductase subunit G: nqo3 (Thiofri_03005); NADH-quinone oxidoreductase subunit H: nuoH (Thiofri_03004); NADH-quinone oxidoreductase subunit I: nuoI (Thiofri_03003); NADH-quinone oxidoreductase subunit J: nuoJ (Thiofri_03002); NADH-quinone oxidoreductase subunit K: nuoK (Thiofri_03001); NADH-quinone oxidoreductase subunit L: nuoL_2 (Thiofri_03000); NADH-quinone oxidoreductase subunit M: mrpA_1 (Thiofri_02313), ndhD1 (Thiofri_02999); NADH-quinone oxidoreductase subunit N: nuoN (Thiofri_02998); bidirectional [NiFe] hydrogenase diaphorase subunit: hndA (Thiofri_01447); bidirectional [NiFe] hydrogenase diaphorase subunit: hndC (Thiofri_01446); bidirectional [NiFe] hydrogenase diaphorase subunit: hndD (Thiofri_01445).
D-Ribose 5-phosphate <=> 5-Phospho-alpha-D-ribose 1-diphosphate. ATP + D-Ribose 5-phosphate <=> AMP + 5-Phospho-alpha-D-ribose 1-diphosphate (R01049, EC 2.7.6.1). Catalysed by ribose-phosphate pyrophosphokinase: prs (Thiofri_01806).
Thiosulfate <=> Sulfate. Thiosulfate + 5 H2O + 8 Ferricytochrome c <=> 2 Sulfate + 8 Ferrocytochrome c + 10 H+ (R10151). Catalysed by sulfur-oxidizing protein SoxY: Thiofri_04248; sulfur-oxidizing protein SoxZ: soxZ (Thiofri_04249).
Hydrogen sulfide <=> Sulfur. Hydrogen sulfide + 2 Ferricytochrome c <=> Sulfur + 2 Ferrocytochrome c + 2 H+ (R09499, EC 1.8.2.3). Catalysed by sulfide dehydrogenase [flavocytochrome c] flavoprotein chain: fccB_1 (Thiofri_00955), fccB_2 (Thiofri_04639); cytochrome subunit of sulfide dehydrogenase: fccA (Thiofri_04640).
2-Oxoadipate <=> Glutaryl-CoA. 2-Oxoadipate + CoA + NAD+ <=> Glutaryl-CoA + CO2 + NADH + H+ (R01933, EC 1.2.1.-). Catalysed by dihydrolipoyl dehydrogenase: lpdA; 2-oxoglutarate dehydrogenase E2 component (dihydrolipoamide succinyltransferase): sucB.
Malonyl-[acyl-carrier protein] + Hexadecanoyl-[acp] <=> 3-Oxostearoyl-[acp]. Hexadecanoyl-[acp] + Malonyl-[acyl-carrier protein] <=> 3-Oxostearoyl-[acp] + Acyl-carrier protein + CO2 (R07762, EC 2.3.1.179). Catalysed by 3-oxoacyl-[acyl-carrier-protein] synthase II: fabF.
3-Oxostearoyl-[acp] <=> (3R)-3-Hydroxyoctadecanoyl-[acyl-carrier protein]. 3-Oxostearoyl-[acp] + NADPH + H+ <=> (3R)-3-Hydroxyoctadecanoyl-[acyl-carrier protein] + NADP+ (R07763, EC 1.1.1.100). Catalysed by 3-oxoacyl-[acyl-carrier protein] reductase: fabG_1.
(3R)-3-Hydroxyoctadecanoyl-[acyl-carrier protein] <=> (2E)-Octadecenoyl-[acp]. (3R)-3-Hydroxyoctadecanoyl-[acyl-carrier protein] <=> (2E)-Octadecenoyl-[acp] + H2O (R07764, EC 2.3.1.-, 4.2.1.-). Catalysed by 3-hydroxyacyl-[acyl-carrier-protein] dehydratase: fabZ.
(2E)-Octadecenoyl-[acp] <=> Octadecanoyl-[acyl-carrier protein]. (2E)-Octadecenoyl-[acp] + NADH + H+ <=> Octadecanoyl-[acyl-carrier protein] + NAD+ (R07765, EC 1.3.1.9). Catalysed by enoyl-[acyl-carrier protein] reductase I: fabI.

Name of this pathway: Metabolic pathways - Thiorhodovibrio frisius
KEGG pathway tfri01100
